Photorhabdus luminescens subsp. laumondii TTO1 (ModelSEED/ProjectNotebooks): Cysteine and methionine metabolism
Organism: Photorhabdus laumondii subsp. laumondii TTO1
16 reactions and 14 genes.
The model file names no subsystems; reactions are grouped by the subsystem or pathway that their identifiers have in BiGG, VMH, KEGG or MetaCyc, so a group may be only a fragment of its pathway.

- S-Adenosyl-homocysteine + H2O ⇌ Adenine + S-Ribosylhomocysteine in the cytosol. S-Adenosyl-L-homocysteine homocysteinylribohydrolase (EC 3.2.2.9), encoded by peg_866.
- 5-Methylthioadenosine + H2O ⇌ Adenine + 5-Methylthio-D-ribose in the cytosol. Methylthioadenosine methylthioribohydrolase (EC 3.2.2.16, 3.2.2.9), encoded by peg_866.
- L-Serine + Acetyl-CoA → O-Acetyl-L-serine + CoA in the cytosol. serine O-acetyltransferase (EC 2.3.1.30), encoded by peg_4614.
- H2S + O-Acetyl-L-serine → H+ + L-Cysteine + Acetate in the cytosol. O3-Acetyl-L-serine acetate-lyase (adding hydrogen sulfide) (EC 2.5.1.47, 2.5.1.65), encoded by peg_3689 or peg_1319.
- trdrd + O-Acetyl-L-homoserine + H2S2O3 ⇌ Homocysteine + Sulfite + trdox + Acetate in the cytosol. O-Acetyl-L-homoserine acetate-lyase (adding methanethiol), encoded by peg_3358.
- L-Cysteine + O-Acetyl-L-homoserine ⇌ H+ + Cystathionine + Acetate in the cytosol. O-Acetyl-L-homoserine succinate-lyase (adding cysteine) (EC 2.5.1.48), encoded by peg_4539.
- Homocysteine + 5-Methyltetrahydropteroyltri-L-glutamate ⇌ Tetrahydropteroyltri-L-glutamate + L-Methionine in the cytosol. 5-Methyltetrahydropteroyltri-L-glutamate:L-homocysteine (EC 2.1.1.14), encoded by peg_4216.
- L-Methionine + H2O + trdox ⇌ trdrd + L-Methionine S-oxide in the cytosol. L-methionine:oxidized-thioredoxin S-oxidoreductase (EC 1.8.4.13, 1.8.4.14), encoded by peg_4342.
- ATP + L-Methionine + H2O → PPi + S-Adenosyl-L-methionine + Phosphate in the cytosol. ATP:L-methione S-adenosyltransferase (EC 2.5.1.6), encoded by peg_3515.
- H+ + S-Adenosyl-L-methionine → S-Adenosylmethioninamine + CO2 in the cytosol. S-Adenosyl-L-methionine carboxy-lyase (EC 4.1.1.50), encoded by peg_809.
- S-Adenosylmethioninamine + Putrescine ⇌ H+ + 5-Methylthioadenosine + Spermidine in the cytosol. S-Adenosylmethioninamine:putrescine 3-aminopropyltransferase (EC 2.5.1.16), encoded by peg_810.
- H2S + O-Succinyl-L-homoserine ⇌ Homocysteine + H+ + Succinate in the cytosol. O-Succinyl-L-homoserine succinate-lyase (adding cysteine) (EC 2.5.1.-, 2.5.1.48), encoded by peg_3358.
- L-Cysteine + H2O → NH3 + Pyruvate + H2S in the cytosol. L-Cysteine L-homocysteine-lyase (deaminating) (EC 4.1.99.1, 4.4.1.1, 4.4.1.28), encoded by peg_3765 or peg_499.
- H2S + O-Acetyl-L-homoserine → Homocysteine + H+ + Acetate in the cytosol. O-Acetyl-L-homoserine acetate-lyase (adding methanethiol) (EC 2.5.1.49, 4.2.99.10), encoded by peg_3358.
- L-Homoserine + Succinyl-CoA → CoA + O-Succinyl-L-homoserine in the cytosol. Succinyl-CoA:L-homoserine O-succinyltransferase (EC 2.3.1.46), encoded by peg_4193.
- H2O + O-Succinyl-L-homoserine → H+ + NH3 + 2-Oxobutyrate + Succinate in the cytosol. O-Succinyl-L-homoserine succinate-lyase (adding cysteine) (EC 2.5.1.48, 4.3.1.-), encoded by peg_4539.

Genes: peg_3358, peg_810, peg_3765, peg_499, peg_4539, peg_4342, peg_866, peg_3515, peg_809, peg_4216, peg_4614, peg_4193, peg_3689, peg_1319